Base excision repair - Treponema pallidum subsp. pertenue Gauthier
KEGG pathway tpg03410
Organism: Treponema pallidum subsp. pertenue Gauthier (Prokaryotes > Bacteria > Spirochaetota > Treponema)
Derived from the reference map by orthology, which does not show that the pathway is active here.
Class: Genetic Information Processing > Replication and repair

Genes:
* nth (TPEGAU_0775): DNA-(apurinic or apyrimidinic site) lyase [K10773; EC 3.2.2.-, 4.2.99.18]
* mutY (TPEGAU_0343): putative A/G-specific adenine glycosylase [K03575; EC 3.2.2.31]
* udg (TPEGAU_0229): uracil DNA glycosylase [K21929; EC 3.2.2.27]
* xthA (TPEGAU_0125): exodeoxyribonuclease III [K01142; EC 3.1.11.2]
* recJ (TPEGAU_0704): single-stranded-DNA-specific exonuclease [K07462; EC 3.1.-.-]
* lig (TPEGAU_0634): DNA ligase (NAD(+)) [K01972; EC 6.5.1.2]
